AGORA2 Escherichia coli O103H25 str NIPH 11060424: Lysine metabolism
Organism: Escherichia coli O103H25 str NIPH 11060424
21 reactions and 24 genes.

1. Lysine biosynthesis AAA pathway 2/AcetylCoA to Lysine
   N2-Acetyl-L-aminoadipyl-delta-phosphate + NADPH -> N2-Acetyl-L-aminoadipate semialdehyde + NADP+ + phosphate  (cytosol)
   Genes: WP_001289165.1 or WP_000799956.1 or M3E_RS0119425

2. N2-(D-1-carboxylethyl)-L-lysine:NADP+ oxidoreductase (L-lysine-forming)
   H2O + Lysopine + NADP+ <-> H+ + L-lysine + NADPH + Pyruvate  (cytosol)
   Genes: M3E_RS0101810 or WP_001295331.1

3. Lysine 2,3-aminomutase (EC 5.4.3.2)
   L-lysine <-> (3S)-3,6-Diaminohexanoate  (cytosol)
   Genes: M3E_RS0123125

4. lysine decarboxylase, EC 4.1.1.18
   H+ + L-lysine -> 1,5-Diaminopentane + CO2  (cytosol)
   Genes: (WP_000978649.1 or WP_001295380.1) or M3E_RS0123055 or M3E_RS0100880

5. Cadaverine aminotranferase
   1,5-Diaminopentane + 2-Oxoglutarate -> L-glutamate + H2O + H+ + Piperideine  (cytosol)

6. 5-aminopentanoate:2-oxoglutarate aminotransferase, EC 2.6.1.48
   5-Aminopentanoate + 2-Oxoglutarate <-> L-glutamate + 5-Oxopentanoate  (cytosol)

7. succinyldiaminopimelate transaminase, EC 2.6.1.17
   2-Oxoglutarate + N-Succinyl-LL-2,6-diaminoheptanedioate <-> L-glutamate + N-Succinyl-2-L-amino-6-oxoheptanedioate  (cytosol)
   Genes: 1101440.4.3724_8.peg

8. glutarate-semialdehyde:NAD+ oxidoreductase, EC 1.2.1.20
   H2O + NAD+ + 5-Oxopentanoate <-> Glutarate + 2 H+ + NADH  (cytosol)

9. glutaryl-CoA synthetase, EC 6.2.1.6
   ATP + CoA + Glutarate -> ADP + glutaryl-CoA(5-) + phosphate  (cytosol)

10. Piperideine dehydrogenase, EC 1.5.1
   2 H2O + NAD+ + Piperideine -> 5-Aminopentanoate + H+ + NADH  (cytosol)

11. Lysine racemase
   L-lysine <-> D-lysine  (cytosol)
   Genes: M3E_RS0112725 or M3E_RS0120190

12. D-2,6-Diaminohexanoic acid 5,6-aminomutase
   D-lysine <-> 2,5-Diaminohexanoate  (cytosol)
   Genes: WP_000045304.1

13. 4-hydroxy-tetrahydrodipicolinate synthase
   L-Aspartate 4-semialdehyde + Pyruvate <-> 4-hydroxy-tetrahydrodipicolinate + H2O + H+  (cytosol)
   Genes: 1101440.4.2707.peg

14. 4-hydroxy-tetrahydrodipicolinate reductase
   4-hydroxy-tetrahydrodipicolinate + H+ + NADH <-> H2O + NAD+ + 2,3,4,5-Tetrahydrodipicolinate  (cytosol)
   Genes: 1101440.4.23.peg

15. tetrahydrodipicolinate succinylase, EC 2.3.1.117
   H2O + Succinyl-CoA + 2,3,4,5-Tetrahydrodipicolinate -> CoA + N-Succinyl-2-L-amino-6-oxoheptanedioate  (cytosol)
   Genes: 1101440.4.164.peg

16. N-acetyl-L,L-diaminopimelate deacetylase, EC 3.5.1.47
   H2O + N6-Acetyl-LL-2,6-diaminoheptanedioate <-> LL-2,6-Diaminoheptanedioate + Acetate  (cytosol)
   Genes: 1101440.4.4004_17.peg

17. diaminopimelate epimerase, EC 5.1.1.7
   LL-2,6-Diaminoheptanedioate <-> meso-2,6-Diaminoheptanedioate  (cytosol)
   Genes: M3E_RS0120405 or WP_001160654.1

18. diaminopimelate decarboxylase, EC 4.1.1.20
   meso-2,6-Diaminoheptanedioate + H+ -> CO2 + L-lysine  (cytosol)
   Genes: 1101440.4.2282_21.peg or 1101440.4.3987_22.peg

19. HMR 6975, EC 2.1.1.43
   S-Adenosyl-L-methionine + Peptidyl-L-lysine -> Protein N6-Methyl-L-Lysine + S-Adenosyl-L-homocysteine  (cytosol)
   Genes: M3E_RS0111980

20. S-Adenosyl-L-Methionine:Cytochrome-C-L-Lysine N6-Methyltransferase, EC 2.1.1.43
   Protein N6-Methyl-L-Lysine + S-Adenosyl-L-methionine -> Protein N6,N6-dimethyl-L-lysine + S-Adenosyl-L-homocysteine  (cytosol)
   Genes: M3E_RS0111980

21. succinyl-diaminopimelate desuccinylase, EC 3.5.1.18
   H2O + N-Succinyl-LL-2,6-diaminoheptanedioate -> LL-2,6-Diaminoheptanedioate + Succinate  (cytosol)
   Genes: 1101440.4.2698.peg

Genes: 1101440.4.23.peg, 1101440.4.2707.peg, WP_001289165.1, WP_000799956.1, M3E_RS0119425, M3E_RS0101810, WP_001295331.1, WP_000045304.1, 1101440.4.4004_17.peg, 1101440.4.2282_21.peg, 1101440.4.3987_22.peg, M3E_RS0120405, WP_001160654.1, M3E_RS0111980, M3E_RS0123125, WP_000978649.1, WP_001295380.1, M3E_RS0123055, M3E_RS0100880, M3E_RS0112725, M3E_RS0120190, 1101440.4.2698.peg, 1101440.4.3724_8.peg, 1101440.4.164.peg